EMBL GEMs Dyadobacter fermentans DSM 18053, a genome-scale metabolic model of Dyadobacter fermentans DSM 18053: subsystems with one or two reactions
The model file names no subsystems; reactions are grouped by the subsystem or pathway that their identifiers have in BiGG, VMH, KEGG or MetaCyc, so a group may be only a fragment of its pathway.

Ubiquinone and other terpenoid-quinone biosynthesis
- 2-Oxoglutarate + H+ + Isochorismate => 2-Succinyl-6-hydroxy-2,4-cyclohexadiene-1-carboxylate + CO2 + Pyruvate in the cytosol. 2 succinyl 6 hydroxy 2 4 cyclohexadiene 1 carboxylate synthase (EC 2.2.1.9, 2.5.1.64, 4.1.1.71), encoded by WP_015810558.1.

Urea cycle and metabolism of amino groups
- 4-Aminobutanal + H2O + NADP+ => 4-Aminobutanoate + 2 H+ + NADPH in the cytosol. 4-Aminobutyraldehyde:NAD+ oxidoreductase (EC 1.2.1.3), encoded by WP_041735681.1.

Carbohydrate Metabolism
- (S)-2-Acetolactate + H+ => CO2 + R Acetoin in the cytosol. Acetolactate decarboxylase (EC 4.1.1.5), encoded by WP_015811432.1.

Nucleotides and nucleic acids
- ATP + Deoxycytidine => ADP + DCMP + H+ in the cytosol. Deoxycytidine kinase (EC 2.7.1.145, 2.7.1.213, 2.7.1.74), encoded by WP_012780094.1.
- 2 H2O + O2 + Urate => Allantoin + CO2 + Hydrogen peroxide in the cytosol. Uricase (EC 1.7.3.3), no gene assigned.

Nucleotides
- DAMP + DATP <=> 2 DADP in the cytosol. Adenylate kinase (d form), encoded by WP_015813538.1.
- ATP + H+ + Sulfate => Adenosine 5'-phosphosulfate + Diphosphate in the cytosol. Sulfate adenylyltransferase (EC 2.7.7.4), encoded by WP_041736432.1 and WP_083769208.1.

IMP Biosynthesis
- 5-amino-1-(5-phospho-D-ribosyl)imidazole + CO2 <=> 5-amino-1-(5-phospho-D-ribosyl)imidazole-4-carboxylate + H+ in the cytosol. Phosphoribosylaminoimidazole carboxylase (EC 4.1.1.21), encoded by WP_015815192.1 and WP_015815193.1.

TCA cycle
- NAD+ + Dihydrolipoamide => H+ + NADH + Lipoamide in the cytosol. Pyruvate dehydrogenase (dihydrolipoamide dehydrogenase) reversible (EC 1.8.1.4), encoded by WP_015810751.1 or WP_015813442.1.
- 2-Oxoglutarate + H+ + Lipoamide <=> CO2 + S Succinyldihydrolipoamide in the cytosol. Oxoglutarate dehydrogenase (lipoamide) (EC 1.2.4.2), encoded by WP_015815180.1.

Stickland Reaction
- 2-Oxoglutarate + D-Alanine <=> D-Glutamate + Pyruvate in the cytosol. D-alanine transaminase (EC 2.6.1.21), encoded by WP_015813011.1.

Redox Metabolism
- Hydrogen peroxide + Methanol => Formaldehyde + 2 H2O in the cytosol. Peroxidase (multiple substrates) (EC 1.11.1.7), encoded by WP_015810140.1.
- Formaldehyde + H2O + NAD+ => Formate + 2 H+ + NADH in the cytosol. Aldehyde dehydrogenase  formaldehyde  NAD (EC 1.2.1.46), encoded by WP_015810283.1 or WP_015814114.1.

Starch metabolism
- 199 H2O + Amylose (n=300 repeat units, alpha-1,4-glc) => 100 D-Glucose + 100 Maltose in the extracellular space. Amylose hydrolysis by alpha-1,4-amylase, encoded by WP_015811893.1.

Phenylalanine, tyrosine and tryptophan biosynthesis
- Chorismate + Ammonium => Anthranilate + H+ + H2O + Pyruvate in the cytosol. Anthranilate synthase 2 (EC 4.1.3.27), encoded by WP_015813238.1 and WP_015813239.1.

Glycine, serine and threonine metabolism
- Betaine aldehyde + H2O + NAD+ => Glycine betaine + 2 H+ + NADH in the cytosol. Betaine-aldehyde dehydrogenase (EC 1.2.1.8), encoded by WP_015811969.1.
- Glycine + H+ + Lipoylprotein => CO2 + S Aminomethyldihydrolipoylprotein in the cytosol. Glycine-cleavage complex (EC 1.4.4.2), no gene assigned.

Cellulose Metabolism
- Phosphate + Cellobiose <=> D-Glucose 1-phosphate + D-Glucose in the cytosol. Cellobiose phosphorylase (EC 2.4.1.20), no gene assigned.

Transport, ABC system
- ATP [cytosol] + H2O [cytosol] + Choline sulfate [periplasm] => ADP [cytosol] + H+ [cytosol] + Phosphate [cytosol] + Choline sulfate [cytosol]. Choline sulfate ABC transporter, no gene assigned.

Alternate Carbon and Nitrogen source, Amines and Polyamines Metabolism
- H2O + Choline sulfate => Choline + H+ + Sulfate in the cytosol. CHOLINE-SULFATASE-RXN (EC 3.1.6.6), encoded by WP_015811526.1.

cyanophycin metabolism
- 2 H2O + Cyanophycin (multi-Larginyl-poli [L--aspartic acid]) polimer (n+2) => L-Arginine + L-Aspartate + Cyanophycin (multi-Larginyl-poli [L--aspartic acid]) polimer (n) in the cytosol. Cyanophycinase, encoded by WP_012780129.1.
- L-Arginine + L-Aspartate + 2 ATP + Cyanophycin (multi-Larginyl-poli [L--aspartic acid]) polimer (n) => 2 ADP + 2 H+ + 2 Phosphate + Cyanophycin (multi-Larginyl-poli [L--aspartic acid]) polimer (n+2) in the cytosol. Cyanophycin sinthetase, encoded by WP_012780130.1.

Fatty Acid Metabolism
- H+ + NADPH + O2 + Stearoyl-CoA (n-C18:0CoA) => 2 H2O + NADP+ + Octadecenoyl-CoA (n-C18:1CoA) in the cytosol. Stearoyl CoA desaturase  n C180CoA   n C181CoA (EC 1.14.19.1), no gene assigned.
- ATP + 8 CoA + 7 FAD + 7 H2O + Hexadecanoate (n-C16:0) + 7 NAD+ => 8 Acetyl-CoA + AMP + 7 FADH2 + 7 H+ + 7 NADH + Diphosphate in the cytosol. Fatty acid oxidation (n-C16:0), no gene assigned.

Folate biosynthesis
- Dihydroneopterin => Glycolaldehyde + 2 Amino 4 hydroxy 6 hydroxymethyl 7 8 dihydropteridine in the cytosol. Dihydroneopterin aldolase, encoded by WP_015812354.1.
- Chorismate + Ammonium => 4-amino-4-deoxychorismate + H2O in the cytosol. PABB (EC 2.6.1.85), encoded by WP_015812829.1.

UTP/CTP de novo Synthesis
- (S)-Dihydroorotate + Menaquinone 6 <=> Orotate + Menaquinol 6 in the cytosol. DHORD3 (EC 1.3.3.1), encoded by WP_015812648.1.

Tetrahydrobiopterin
- H+ + NADH + 6,7-Dihydrobiopterin => NAD+ + Tetrahydrobiopterin in the cytosol. 6,7-dihydropteridine reductase (EC 1.5.1.34), encoded by WP_015812159.1.

Methane metabolism
- Formate + NAD+ => CO2 + NADH in the cytosol. Formate dehydrogenase (EC 1.2.1.2), encoded by WP_015812132.1 and WP_015812134.1.

Energy Metabolism
- 2 Fe3+ [extracellular space] + Ubiquinol [cytosol] => 2 Fe2+ [extracellular space] + 2 H+ [extracellular space] + Ubiquinone [cytosol]. Quinon:iron(III) oxidoreductase, no gene assigned.

Glycolysis
- FAD [cytosol] + D-Gluconate [periplasm] <=> FADH2 [cytosol] + 2-Dehydro-D-gluconate [periplasm]. GADktpp (EC 1.1.99.3), encoded by WP_012779948.1 and WP_015814710.1.

One carbon pool by folate
- 5,6,7,8-Tetrahydrofolate + S Aminomethyldihydrolipoylprotein => 5,10-Methylenetetrahydrofolate + Ammonium + Dihydrolipolprotein in the cytosol. Glycine cleavage complex (EC 2.1.2.10), encoded by WP_015813992.1 or (WP_015813908.1 and WP_015813992.1).

Membrane Metabolism
- 5 L Glutamyl L alanine => L-Alanine + 5-Oxoproline in the cytosol. GGLUCT2, no gene assigned.

Putative Transporters
- D-Glucarate [extracellular space] + H+ [extracellular space] <=> D-Glucarate [cytosol] + H+ [cytosol]. D-glucarate transport via proton symport, reversible, no gene assigned.

Glyoxylate and dicarboxylate metabolism
- Glycolate + O2 => Glyoxylate + Hydrogen peroxide in the cytosol. Glycolate oxidase (EC 1.1.3.15), no gene assigned.
- Glyoxylate + H2O + NAD+ => 2 H+ + NADH + Oxalate in the cytosol. Glyoxylate oxidase, encoded by WP_015814114.1 or WP_041735681.1.

Glycogen Metabolism
- 1124 H2O + Glycogen (n=1500 repeat units) (glc alpha 1,4/6 glc) => 750 D-Glucose + 375 Maltose in the extracellular space. Glycogen hydrolysis by samylases, encoded by WP_015811893.1.

Calvin cycle/Pentose phosphate pathway
- (R)-S-Lactoylglutathione <=> Reduced glutathione + Methylglyoxal in the cytosol. Glyoxalase I; Ni-dependent (EC 4.4.1.5), encoded by WP_012779908.1.

Glutathione metabolism
- 2 Reduced glutathione + Hydrogen peroxide => Oxidized glutathione + 2 H2O in the cytosol. Glutathione peridoxase (EC 1.11.1.9), encoded by WP_015812146.1.
- ATP + 2 H2O + 5-Oxoproline => ADP + L-Glutamate + H+ + Phosphate in the cytosol. 5-Oxoproline amidohydrolase (ATP-hydrolysing) (ir) (EC 3.5.2.9), encoded by WP_015813727.1.

Fatty acid elongation
- Acetyl-CoA + 20 H+ + 7 Malonyl-CoA + 14 NADPH => 7 CO2 + 8 CoA + 6 H2O + Hexadecanoate (n-C16:0) + 14 NADP+ in the cytosol. B-ketoacyl synthetase (palmitate, n-C16:0) (EC 2.3.1.85), encoded by WP_015813363.1 and WP_015813597.1.

Respiratory chain
- D-Lactate + Menaquinone 6 => Pyruvate + Menaquinol 6 in the cytosol. LDH D1, encoded by WP_015812613.1.

Laminarine Metabolism
- 14 H2O + Laminarin (n=30 repeat units, beta -1,3 glc) => 15 Laminaribiose in the extracellular space. Laminarinase (extracellular), encoded by WP_015814372.1.

Fructose and mannose metabolism
- GTP + H+ + D-Mannose 1-phosphate => GDP-D-mannose + Diphosphate in the cytosol. Mannose 1 phosphate guanylyltransferase (EC 2.7.7.13), encoded by WP_015814572.1.

Inositol phosphate metabolism
- D-Glucose 6-phosphate => 1D-myo-Inositol 1-phosphate in the cytosol. Myo Inositol 1 phosphate synthase (EC 5.5.1.4), encoded by WP_015812587.1.

1 2 Propanediol Catabolism
- CoA + NAD+ + Propanal <=> H+ + NADH + Propanoyl-CoA in the cytosol. Methylmalonate-semialdehyde dehydrogenase (propanol) (EC 1.2.1.87), encoded by WP_015815128.1.

Inositol Metabolism
- CoA + Malonate semialdehyde + NAD+ => Acetyl-CoA + CO2 + NADH in the cytosol. Methylmalonate-semialdehyde dehydrogenase (malonic semialdehyde) (EC 1.2.1.27), encoded by WP_015815128.1.

Nicotinate and nicotinamide metabolism
- H+ + Nicotinate + 5-Phospho-alpha-D-ribose 1-diphosphate => Nicotinate D-ribonucleotide + Diphosphate in the cytosol. NAPRTase (EC 2.4.2.11), encoded by WP_015814353.1.

Other
- H+ + Ammonia <=> Ammonium in the cytosol. Ammomnium proton dissociation, spontaneous (no gene).

Biomass and maintenance functions
- ATP + H2O => ADP + H+ + Phosphate in the cytosol. Nucleoside-triphosphatase (ATP) (EC 3.6.4.9), encoded by WP_015810729.1 or WP_015812656.1 or WP_015814481.1.
- ATP + H2O => ADP + H+ + Phosphate in the cytosol. ATP maintenance requirement (EC 3.6.1.15, 3.6.1.3, 3.6.1.5), spontaneous (no gene).

Nitrite metabolism
- Nitrate + Reduced thioredoxin => H2O + Nitrite + Oxidized thioredoxin in the cytosol. NTRARz, encoded by WP_015813971.1.

Aromatic Acid Breakdown
- Phenylacetic acid [extracellular space] <=> Phenylacetic acid [periplasm]. Phenylacetic acid transport via outer membrane porin, encoded by WP_015814397.1.

Gluconeogenesis
- H+ + Pyruvate + Lipoamide => CO2 + S-Acetyldihydrolipoamide in the cytosol. Pyruvate dehydrogenase (lipoamide) (EC 1.2.4.1), encoded by WP_015813442.1.
- CoA + S-Acetyldihydrolipoamide <=> Acetyl-CoA + Dihydrolipoamide in the cytosol. Pyruvate dehydrogenase (dihydrolipoamide) reversible (EC 2.3.1.12), no gene assigned.

Homogentisate Pathway
- O2 + L-Phenylalanine + Tetrahydrobiopterin => H2O + L-Tyrosine + 6,7-Dihydrobiopterin in the cytosol. L-Phenylalanine,tetrahydrobiopterin:oxygen oxidoreductase (4-hydroxylating) Phenylalanine, tyrosine and tryptophan biosynthesis EC:1.14.16.1, encoded by WP_015811583.1.

Respiration
- ATP + Diphosphate => ADP + Inorganic triphosphate in the cytosol. Polyphosphate kinase, encoded by WP_015812008.1 or WP_015813823.1 or WP_015814428.1.
- ATP + Phosphate => ADP + Diphosphate in the cytosol. Polyphosphate kinase, encoded by WP_015812008.1 or WP_015813823.1 or WP_015814428.1.

Vitamin B6 metabolism
- O2 + Pyridoxine => Hydrogen peroxide + Pyridoxal in the cytosol. Pyridoxine oxidase (EC 1.4.3.5), encoded by WP_012780168.1 or WP_015814530.1.

Pyridoxine Metabolism
- 2 Hydrogen peroxide + Pyridoxamine => 2 H2O + Ammonium + 0.5 O2 + Pyridoxal in the cytosol. Pyridoxal oxidase (EC 1.4.3.5), encoded by WP_012780168.1.

Alternate Carbon source
- H2O + Raffinose => D-Fructose + Melibiose in the periplasm. Raffinose hydrolase (EC 3.2.1.26), no gene assigned.

Pentose and glucuronate interconversions
- H+ [extracellular space] + Ribitol [extracellular space] => H+ [cytosol] + Ribitol [cytosol]. Ribitol transport in via proton symporter, no gene assigned.
- NAD+ + Ribitol <=> H+ + NADH + D-Ribulose in the cytosol. Ribitol dehydrogenase (EC 1.1.1.56), encoded by WP_015812178.1.

Lipopolysaccharide biosynthesis
- DTDP-L-rhamnose + NADP+ <=> DTDP-4-dehydro-6-deoxy-L-mannose + H+ + NADPH in the cytosol. DTDP-4-dehydrorhamnose reductase (EC 1.1.1.133), encoded by WP_012779665.1.

Cofactor and Prosthetic Group Metabolism
- Hydrogen peroxide + Reduced thioredoxin => 2 H2O + Oxidized thioredoxin in the cytosol. Hydrogen peroxide reductase (thioredoxin) (EC 1.11.1.16), encoded by (WP_012780045.1 and WP_015812401.1) or (WP_015813971.1 and WP_015814842.1).

Thiamine metabolism
- H2O + Thiamin => 4-Amino-5-hydroxymethyl-2-methylpyrimidine + 4-Methyl-5-(2-hydroxyethyl)-thiazole + H+ in the cytosol. Thiaminase (EC 3.5.99.2), encoded by WP_015814271.1.

Tryptophan metabolism
- 2-Oxoglutarate + L-Tryptophan <=> L-Glutamate + Indolepyruvate in the cytosol. Tryptophan transaminase (EC 2.6.1.27), encoded by WP_015810694.1 or WP_015811709.1.